Lipopolysaccharide biosynthesis in Salmonella enterica subsp enterica serovar Enteritidis str 08 0627
Subsystem of AGORA2 Salmonella enterica subsp enterica serovar Enteritidis str 08 0627, a genome-scale metabolic model of Salmonella enterica subsp enterica serovar Enteritidis str 08 0627, version 2.01. It holds 30 reactions and 24 genes.

1. 3-deoxy-D-manno-octulosonic-acid 8-phosphate synthease, reversible, EC 2.5.1.55
   D-Arabinose 5-phosphate + H2O + Phosphoenolpyruvate ⇌ 3-Deoxy-D-manno-octulosonate 8-phosphate + phosphate  (cytosol)
   Genes: YS7_RS0112375

2. 3-deoxy-manno-octulosonate-8-phosphatase, EC 3.1.3.45
   H2O + 3-Deoxy-D-manno-octulosonate 8-phosphate → 3-Deoxy-D-manno-2-octulosonate + phosphate  (cytosol)
   Genes: YS7_RS0115920

3. 3-deoxy-manno-octulosonate cytidylyltransferase, EC 2.7.7.38
   CTP + 3-Deoxy-D-manno-2-octulosonate → CMP-3-deoxy-D-manno-octulosonate + Diphosphate  (cytosol)
   Genes: YS7_RS0107210

4. 3-deoxy-D-manno-octulosonic acid transferase, EC 2.4.99.13
   CMP-3-deoxy-D-manno-octulosonate + KDO-lipid IV(A) ⇌ CMP + H+ + KDO(2)-lipid IV(A)  (cytosol)

5. Endotoxin Synthesis (lauroyl transferase), EC 2.3.1.-
   Dodecanoyl-ACP (n-C12:0ACP) + KDO(2)-lipid IV(A) → acyl carrier protein + KDO(2)-lipid IV(A) with laurate  (cytosol)
   Genes: YS7_RS0110165 or YS7_RS0123070 or YS7_RS0113175

6. Endotoxin Synthesis (myristoyl transferase), EC 2.3.1.-
   KDO(2)-lipid IV(A) with laurate + Myristoyl-ACP (n-C14:0ACP) → acyl carrier protein + KDO(2)-lipid (A)  (cytosol)

7. heptosyltransferase I (LPS core synthesis), EC 2.4.1.-
   ADP-L-glycero-D-manno-heptose + KDO(2)-lipid (A) → ADP + H+ + heptosyl-kdo2-lipidA  (cytosol)
   Genes: YS7_RS0105060

8. heptosyltransferase II (LPS core synthesis), EC 2.4.1.-
   ADP-L-glycero-D-manno-heptose + heptosyl-kdo2-lipidA → ADP + H+ + heptosyl-heptosyl-kdo2-lipidA  (cytosol)
   Genes: YS7_RS0105065

9. LPS heptose kinase I (LPS core synthesis), EC 2.7.1.166
   ATP + heptosyl-heptosyl-kdo2-lipidA → ADP + H+ + phospho-heptosyl-heptosyl-kdo2-lipidA  (cytosol)
   Genes: YS7_RS0120450

10. heptosyltransferase III (LPS core synthesis), EC 2.4.1.-
   ADP-L-glycero-D-manno-heptose + phospho-heptosyl-heptosyl-kdo2-lipidA → ADP + H+ + heptosyl-phospho-heptosyl-heptosyl-kdo2-lipidA  (cytosol)
   Genes: YS7_RS0120460

11. LPS heptose kinase II (LPS core synthesis), EC 2.7.1.167
   ATP + heptosyl-phospho-heptosyl-heptosyl-kdo2-lipidA → ADP + H+ + phospho-heptosyl-phospho-heptosyl-heptosyl-kdo2-lipidA  (cytosol)
   Genes: YS7_RS0123645

12. 3-deoxy-D-manno-octulosonic acid transferase III (LPS core biosynthesis), EC 2.4.99.12
   CMP-3-deoxy-D-manno-octulosonate + phospho-heptosyl-phospho-heptosyl-heptosyl-kdo2-lipidA → CMP + H+ + kdo-phospho-heptosyl-phospho-heptosyl-heptosyl-kdo2-lipidA  (cytosol)
   Genes: YS7_RS0123640 or YS7_RS0105045

13. rhamnosyltransferase I (LPS core biosynthesis), EC 2.4.1.-
   dTDP-L-rhamnose + kdo-phospho-heptosyl-phospho-heptosyl-heptosyl-kdo2-lipidA → dTDP + H+ + inner core oligosaccharide lipid A (E coli)  (cytosol)

14. glucosyltransferase I (LPS core synthesis), EC 2.4.1.-
   inner core oligosaccharide lipid A (E coli) + UDPglucose → glucosyl-inner core oligosaccharide lipid A + H+ + UDP  (cytosol)
   Genes: YS7_RS0120455

15. galactosyltransferase I (LPS core synthesis), EC 2.4.1.-
   glucosyl-inner core oligosaccharide lipid A + UDPglucose → galactosyl-glucosyl-inner core oligosaccharide lipid A + H+ + UDP  (cytosol)
   Genes: YS7_RS0120440

16. glucosyltransferase II (LPS core synthesis), EC 2.4.1.-
   galactosyl-glucosyl-inner core oligosaccharide lipid A + UDPglucose → glucosyl-galactosyl-glucosyl-inner core oligosaccharide lipid A + H+ + UDP  (cytosol)
   Genes: YS7_RS26210

17. glucosyltransferase III (LPS core synthesis), EC 2.4.1.-
   glucosyl-galactosyl-glucosyl-inner core oligosaccharide lipid A + UDPglucose → glucosyl-glucosyl-galactosyl-glucosyl-inner core oligosaccharide lipid A + H+ + UDP  (cytosol)

18. heptosyltransferase IV (LPS core synthesis), EC 2.4.1.56
   ADP-L-glycero-D-manno-heptose + glucosyl-glucosyl-galactosyl-glucosyl-inner core oligosaccharide lipid A → ADP + core oligosaccharide lipid A + H+  (cytosol)
   Genes: YS7_RS0105050

19. 3-deoxy-D-manno-octulosonic acid transferase, EC 2.4.99.12
   CMP-3-deoxy-D-manno-octulosonate + 2,3,23-Tetrakis(beta-hydroxymyristoyl)-D-glucosaminyl-1,6-beta-D-glucosamine 1,4-bisphosphate → CMP + H+ + KDO-lipid IV(A)  (cytosol)

20. sedoheptulose 7-phosphate isomerase (reversible), EC 5.3.1.-
   Sedoheptulose 7-phosphate ⇌ D-Glycero-D-manno-heptose 7-phosphate  (cytosol)

21. D-glycero-D-manno-heptose 7-phosphate kinase, EC 2.7.1.167, 2.7.7.70
   ATP + D-Glycero-D-manno-heptose 7-phosphate → ADP + D-Glycero-D-manno-heptose 1,7-bisphosphate + H+  (cytosol)

22. D-glycero-D-manno-heptose 1,7-bisphosphate phosphatase, EC 3.1.3.82, 3.1.3.83
   D-Glycero-D-manno-heptose 1,7-bisphosphate + H2O → D-Glycero-D-manno-heptose 1-phosphate + phosphate  (cytosol)

23. D-glycero-D-manno-hepose 1-phosphate adenyltransferase, EC 2.7.1.167, 2.7.7.70
   ATP + D-Glycero-D-manno-heptose 1-phosphate + H+ → ADP-D-glycero-D-manno-heptose + Diphosphate  (cytosol)

24. ADP-D-glycero-D-manno-heptose epimerase, EC 5.1.3.20
   ADP-D-glycero-D-manno-heptose → ADP-L-glycero-D-manno-heptose  (cytosol)
   Genes: YS7_RS0105070

25. dTDP-4-dehydrorhamnose reductase, reversible, EC 1.1.1.133
   dTDP-4-dehydro-6-deoxy-L-mannose(2-) + H+ + NADPH ⇌ dTDP-L-rhamnose + NADP+  (cytosol)
   Genes: YS7_RS0122085

26. UDP-3-O-acetylglucosamine deacetylase, EC 3.5.1.108
   H2O + UDP-3-O-(3-hydroxytetradecanoyl)-N-acetylglucosamine → Acetate + UDP-3-O-(3-hydroxytetradecanoyl)-D-glucosamine  (cytosol)
   Genes: YS7_RS0117275

27. UDP-3-O-(3-hydroxymyristoyl)glucosamine acyltransferase, EC 2.3.1.191
   (R)-3-Hydroxytetradecanoyl-[acyl-carrier protein] + UDP-3-O-(3-hydroxytetradecanoyl)-D-glucosamine → acyl carrier protein + H+ + UDP-2,3-bis(3-hydroxytetradecanoyl)glucosamine  (cytosol)
   Genes: YS7_RS0120320

28. Lipid A disaccaride synthase, EC 2.4.1.182
   2,3-Bis(3-hydroxytetradecanoyl)-beta-D-glucosaminyl 1-phosphate + UDP-2,3-bis(3-hydroxytetradecanoyl)glucosamine → H+ + Lipid A Disaccharide + UDP  (cytosol)
   Genes: YS7_RS0120335

29. Tetraacyldisaccharide 4kinase, EC 2.7.1.130
   ATP + Lipid A Disaccharide → ADP + H+ + 2,3,23-Tetrakis(beta-hydroxymyristoyl)-D-glucosaminyl-1,6-beta-D-glucosamine 1,4-bisphosphate  (cytosol)
   Genes: YS7_RS0107225

30. UDP-sugar hydrolase, EC 3.6.1.45
   H2O + UDP-2,3-bis(3-hydroxytetradecanoyl)glucosamine → 2 H+ + 2,3-Bis(3-hydroxytetradecanoyl)-beta-D-glucosaminyl 1-phosphate + UMP  (cytosol)
   Genes: YS7_RS0103780